Butanoate metabolism in Bacillus amyloliquefaciens subsp. plantarum YAU B9601-Y2
Subsystem of Path2Models BMID000000142655, a genome-scale metabolic model of Bacillus amyloliquefaciens subsp. plantarum YAU B9601-Y2. It holds 21 reactions and 32 genes.
The model assigns no subsystems; reactions are grouped by the KEGG pathway of their KEGG reaction, so a group may be only a fragment of its pathway. Arrows are two-way because the pipeline did not curate directions.

reaction | equation | compartment | EC | gene rule | PMID
(S)-3-Hydroxybutanoyl-CoA hydro-lyase | H2O + crotonoyl-CoA(4-) ⇌ (S)-3-hydroxybutanoyl-CoA(4-) | intracellular | 4.2.1.-, 4.2.1.116, 4.2.1.17, 4.2.1.55 | BANAU_2775 | -
(S)-3-Hydroxybutanoyl-CoA:NAD+ oxidoreductase | H(+) + NADH(2-) + acetoacetyl-CoA(4-) ⇌ (S)-3-hydroxybutanoyl-CoA(4-) + NAD(+) | intracellular | 1.1.1.157, 1.1.1.211, 1.1.1.35 | BANAU_3183 or BANAU_2396 | -
(S)-3-Hydroxybutanoyl-CoA:NADP+ oxidoreductase | H(+) + acetoacetyl-CoA(4-) + NADPH ⇌ (S)-3-hydroxybutanoyl-CoA(4-) + NADP(+) | intracellular | 1.1.1.157, 1.1.1.35 | BANAU_2396 or BANAU_3183 | -
Succinate-semialdehyde:NADP+ oxidoreductase | 2 H(+) + succinate(2-) + NADPH ⇌ 4-oxobutanoate + H2O + NADP(+) | intracellular | 1.2.1.16, 1.2.1.79 | BANAU_0352 | -
Succinate-semialdehyde:NAD+ oxidoreductase | 2 H(+) + NADH(2-) + succinate(2-) ⇌ 4-oxobutanoate + H2O + NAD(+) | intracellular | 1.2.1.16, 1.2.1.24 | BANAU_0352 | -
(R)-3-Hydroxybutanoate:NAD+ oxidoreductase | (R)-3-hydroxybutanoate + NAD(+) ⇌ H(+) + NADH(2-) + acetoacetate | intracellular | 1.1.1.30 | BANAU_1945 | -
(S)-3-hydroxy-3-methylglutaryl-CoA acetoacetate-lyase (acetyl-CoA-forming) | acetoacetate + acetyl-CoA(4-) ⇌ (3S)-3-hydroxy-3-methylglutaryl-CoA(5-) | intracellular | 4.1.3.4 | BANAU_1960 | -
succinyl-CoA:acetoacetate CoA-transferase | acetoacetate + succinyl-CoA(5-) ⇌ acetoacetyl-CoA(4-) + succinate(2-) | intracellular | 2.8.3.5 | BANAU_1946 or BANAU_1947 | -
Acetyl-CoA:acetyl-CoA C-acetyltransferase | CoA + acetoacetyl-CoA(4-) ⇌ 2 acetyl-CoA(4-) | intracellular | 2.3.1.16, 2.3.1.9 | BANAU_0957 or BANAU_2397 | -
Butanoyl-CoA:acetate CoA-transferase | acetyl-CoA(4-) + butyrate ⇌ butanoyl-CoA + acetate | intracellular | 2.8.3.8 | BANAU_2080 | -
butanoyl-CoA:phosphate butanoyltransferase | CoA + butanoyl phosphate(2-) ⇌ butanoyl-CoA + phosphate | intracellular | 2.3.1.19 | BANAU_2389 | -
Butanoate:CoA ligase (AMP-forming) | diphosphate(3-) + AMP + butanoyl-CoA ⇌ CoA + ATP + butyrate | intracellular | 6.2.1.2, 6.2.1.30 | BANAU_2080 | -
ATP:butanoate 1-phosphotransferase | ATP + butyrate ⇌ butanoyl phosphate(2-) + ADP | intracellular | 2.7.2.7 | BANAU_2387 | -
Acetyl-CoA:formate C-acetyltransferase | CoA + pyruvate ⇌ acetyl-CoA(4-) + formate | intracellular | 1.97.1.4, 2.3.1.54 | BANAU_0749 or BANAU_0750 or BANAU_0751 or BANAU_0752 or BANAU_1379 or BANAU_1380 or BANAU_1381 or BANAU_1382 or BANAU_2386 | -
pyruvate:ferredoxin 2-oxidoreductase (CoA-acetylating) | H(+) + CO(2) + reduced ferredoxin + acetyl-CoA(4-) ⇌ CoA + oxidized ferredoxin + pyruvate | intracellular | 1.2.7.-, 1.2.7.1 | BANAU_0749 or BANAU_0750 or BANAU_0751 or BANAU_0752 or BANAU_1379 or BANAU_1380 or BANAU_1381 or BANAU_1382 or BANAU_2386 | -
pyruvate:pyruvate acetaldehydetransferase (decarboxylating) | H(+) + 2 pyruvate ⇌ CO(2) + 2-acetyllactate | intracellular | 2.2.1.6, 4.1.3.18 | BANAU_2746 or BANAU_2747 or BANAU_3506 | -
2-Acetolactate carboxy-lyase | H(+) + 2-acetyllactate ⇌ CO(2) + (R)-acetoin | intracellular | 4.1.1.5 | BANAU_3505 | -
(R)-Malate:NAD+ oxidoreductase (decarboxylating) | (R)-malate(2-) + NAD(+) ⇌ NADH(2-) + CO(2) + pyruvate | intracellular | 1.1.1.83 | BANAU_0529 | -
4-aminobutyrate transaminase (pyruvate dependent) | 4-oxobutanoate + L-alanine zwitterion ⇌ 4-aminobutanoate + pyruvate | intracellular | 2.6.1.-, 2.6.1.96 | BANAU_0159 or BANAU_0351 | -
4-aminobutanoate:2-oxoglutarate aminotransferase | 4-oxobutanoate + L-glutamate ⇌ 4-aminobutanoate + 2-oxoglutarate | intracellular | 2.6.1.19 | BANAU_0159 or BANAU_0351 | -
Succinate:ubiquinone oxidoreductase | succinate(2-) + Ubiquinone ⇌ Ubiquinol + fumarate(2-) | intracellular | 1.3.5.1 | BANAU_2764 or BANAU_2765 or BANAU_2766 | -

Genes: BANAU_3183, BANAU_2396, BANAU_2775, BANAU_0957, BANAU_2397, BANAU_1960, BANAU_1945, BANAU_1946, BANAU_1947, BANAU_0352, BANAU_0159, BANAU_0351, BANAU_2746, BANAU_2747, BANAU_3506, BANAU_2389, BANAU_2080, BANAU_2387, BANAU_0529, BANAU_3505, BANAU_0749, BANAU_0750, BANAU_0751, BANAU_0752, BANAU_1379, BANAU_1380, BANAU_1381, BANAU_1382, BANAU_2386, BANAU_2764, BANAU_2765, BANAU_2766